One subsystem of Path2Models BMID000000141054, a genome-scale metabolic model of Sulfolobus islandicus (strain M.16.27): 11 reactions and 18 genes.
The model assigns no subsystems; reactions are grouped by the KEGG pathway of their KEGG reaction, so a group may be only a fragment of its pathway. Arrows are two-way because the pipeline did not curate directions.

reaction | equation | compartment | EC | gene rule | PMID
1-(5-phospho-D-ribosyl)-ATP:diphosphate phospho-alpha-D-ribosyl-transferase | ATP + 5-phosphoribosyl diphosphate <=> diphosphate(3-) + 1-(5-phospho-D-ribosyl)-ATP | intracellular | 2.4.2.17 | hisG or MetaCyc_GH3D_1713_MONOMER | -
Phosphoribosyl-ATP pyrophosphohydrolase | H(+) + diphosphate(3-) + 1-(5-phosphoribosyl)-5'-AMP <=> 1-(5-phospho-D-ribosyl)-ATP + H2O | intracellular | 3.6.1.31 | hisE or MetaCyc_GH3D_1708_MONOMER | -
5-Amino-2-oxopentanoate:2-oxoglutarate aminotransferase | 3-(imidazol-4-yl)-2-oxopropyl phosphate(2-) + L-glutamate <=> L-histidinol phosphate(1-) + 2-oxoglutarate | intracellular | 2.6.1.9 | M1627_RS08865 or MetaCyc_GH3D_1709_MONOMER | -
L-Histidinol-phosphate phosphohydrolase | L-histidinol(1+) + phosphate <=> L-histidinol phosphate(1-) + H2O | intracellular | 3.1.3.15 | MetaCyc_GH3D_1711_MONOMER | -
D-erythro-1-(Imidazol-4-yl)glycerol 3-phosphate hydro-lyase | 3-(imidazol-4-yl)-2-oxopropyl phosphate(2-) + H2O <=> D-erythro-1-(imidazol-4-yl)glycerol 3-phosphate(2-) | intracellular | 4.2.1.19 | hisBd or MetaCyc_GH3D_1711_MONOMER | -
R04558 | H(+) + D-erythro-1-(imidazol-4-yl)glycerol 3-phosphate(2-) + 5-amino-1-(5-phospho-D-ribosyl)imidazole-4-carboxamide(2-) + L-glutamate <=> 5-[(5-phospho-1-deoxy-D-ribulos-1-ylimino)methylamino]-1-(5-phospho-D-ribosyl)imidazole-4-carboxamide + L-glutamine zwitterion | intracellular | 2.4.2.-, 4.1.3.- | hisF or hisH or MetaCyc_GH3D_1707_MONOMER or MetaCyc_GH3D_1710_MONOMER | -
N-(5'-Phospho-D-ribosylformimino)-5-amino-1- (5''-phospho-D-ribosyl)-4-imidazolecarboxamide ketol-isomerase | 1-(5-phospho-D-ribosyl)-5-[(5-phospho-D-ribosylamino)methylideneamino]imidazole-4-carboxamide(4-) <=> 5-[(5-phospho-1-deoxy-D-ribulos-1-ylimino)methylamino]-1-(5-phospho-D-ribosyl)imidazole-4-carboxamide | intracellular | 5.3.1.16 | hisA or MetaCyc_GH3D_1712_MONOMER | -
1-(5-phospho-D-ribosyl)-AMP 1,6-hydrolase | 1-(5-phospho-D-ribosyl)-5-[(5-phospho-D-ribosylamino)methylideneamino]imidazole-4-carboxamide(4-) <=> 1-(5-phosphoribosyl)-5'-AMP + H2O | intracellular | 3.5.4.19 | hisI or MetaCyc_GH3D_1706_MONOMER | -
Imidazole acetaldehyde:NAD+ oxidoreductase | 2 H(+) + NADH(2-) + imidazole-4-acetate <=> imidazole-4-acetaldehyde + H2O + NAD(+) | intracellular | 1.2.1.3 | aldhT | -
L-histidinal:NAD+ oxidoreductase | H2O + L-histidinal + NAD(+) <=> 2 H(+) + NADH(2-) + L-histidine zwitterion | intracellular | 1.1.1.23 | hisD or MetaCyc_GH3D_1709_MONOMER | -
L-Histidinol:NAD+ oxidoreductase | H(+) + NADH(2-) + L-histidinal <=> L-histidinol(1+) + NAD(+) | intracellular | 1.1.1.23 | hisD or MetaCyc_GH3D_1709_MONOMER | -

Genes: aldhT, hisG, MetaCyc_GH3D_1713_MONOMER, hisD, MetaCyc_GH3D_1709_MONOMER, M1627_RS08865, hisBd, MetaCyc_GH3D_1711_MONOMER, hisA, MetaCyc_GH3D_1712_MONOMER, hisI, MetaCyc_GH3D_1706_MONOMER, hisE, MetaCyc_GH3D_1708_MONOMER, hisF, hisH, MetaCyc_GH3D_1707_MONOMER, MetaCyc_GH3D_1710_MONOMER

Subsystem: Histidine metabolism